AGORA2 Helicobacter pylori Hp M9: genome-scale metabolic model of Helicobacter pylori Hp M9 (version 2.01)
AGORA2 reconstructs the metabolism of human-associated microbes: drafts from KBase/ModelSEED refined with the DEMETER pipeline (Heinken et al. 2023, PMID 36658342).

The model has 1287 reactions, 1334 metabolites and 619 genes. Metabolites by compartment: cytoplasm 1112, extracellular 111, periplasm 111.
Reactions are grouped by the subsystem they have in other AGORA2 strains.

Subsystems (reactions, genes):
- Transport, periplasmatic: 213, 0
- Glycerophospholipid metabolism: 148, 35
- Exchange/demand reaction: 125, 108
- Fatty acid synthesis: 99, 6
- Nucleotide interconversion: 52, 28
- Cell wall biosynthesis: 35, 26
- Lipopolysaccharide biosynthesis: 31, 22
- Folate metabolism: 25, 20
- Arginine and proline metabolism: 24, 32
- Glycolysis/gluconeogenesis: 20, 19
- Ubiquinone and other terpenoid-quinone biosynthesis: 19, 8
- Pentose phosphate pathway: 19, 14
- Peptide metabolism: 18, 2
- Xenobiotics metabolism: 18, 10
- Valine, leucine, and isoleucine metabolism: 15, 8
- Citric acid cycle: 15, 16
- Glycine, serine, alanine, and threonine metabolism: 15, 17
- NAD metabolism: 15, 12
- Terpenoid backbone biosynthesis: 14, 9
- Lysine metabolism: 13, 17
- Tryptophan metabolism: 13, 20
- Methionine and cysteine metabolism: 13, 12
- Flavonoid, isoflavonoid, and polyphenol metabolism: 13, 8
- Vitamin B6 metabolism: 12, 13
- CoA synthesis: 11, 10
- Purine synthesis: 11, 6
- Miscellaneous: 11, 19
- Vitamin B2 metabolism: 11, 10
- Purine catabolism: 10, 10
- Vitamin B12 metabolism: 10, 1
- Alanine and aspartate metabolism: 10, 10
- Phenylalanine metabolism: 10, 12
- Fatty acid oxidation: 9, 7
- Pyruvate metabolism: 9, 18
- Pyrimidine synthesis: 9, 11
- Fructose and mannose metabolism: 9, 11
- Glutathione metabolism: 8, 5
- Aminosugar metabolism: 8, 11
- Biotin metabolism: 8, 8
- Heme synthesis: 8, 8
- Pyrimidine catabolism: 7, 6
- Propanoate metabolism: 7, 10
- Glutamate metabolism: 7, 8
- Tyrosine metabolism: 6, 7
- Pentose and glucuronate interconversions: 6, 7
- Respiration: 6, 6
- Thiamine metabolism: 6, 11
- Sulfur metabolism: 5, 7
- Urea cycle: 5, 7
- Nucleotide sugar metabolism: 4, 2
- Phenylpropanoid biosynthesis: 4, 2
- Drug metabolism: 4, 2
- Galactose metabolism: 4, 8
- Cholesterol metabolism: 4, 3
- O-glycan degradation: 4, 1
- Vitamin A metabolism: 4, 5
- Beta-alanine metabolism: 3, 4
- N-glycan degradation: 3, 3
- Bile acid metabolism: 3, 1
- Tetrahydrobiopterin metabolism: 3, 2
- Methane metabolism: 3, 2
- Inositol phosphate metabolism: 3, 4
- ROS detoxification: 3, 7
- Ascorbate and aldarate metabolism: 2, 3
- Zeatin biosynthesis: 2, 2
- Aminobenzoate degradation: 2, 2
- Nucleotide salvage pathway: 2, 3
- Atrazine degradation: 2, 2
- Oxidative phosphorylation: 2, 3
- Squalene and cholesterol synthesis: 2, 3
- tRNA Charging: 2, 3
- Glyoxylate and dicarboxylate metabolism: 2, 1
- Selenoamino acid metabolism: 2, 2
- Histidine metabolism: 2, 3
- Taurine and hypotaurine metabolism: 2, 4
- Histone phosphorylation: 2, 4
- Limonene and pinene degradation: 2, 2
- Unassigned: 2, 1
- Benzoate degradation: 1, 1
- Butanoate metabolism: 1, 2
- Carbon fixation pathways in prokaryotes: 1, 2
- Plant polysaccharide degradation: 1, 1
- Steroid metabolism: 1, 1
- Transport, extracellular: 1, 0
- C5-branched dibasic acid metabolism: 1, 2
- Geraniol degradation: 1, 2
- Sphingolipid metabolism: 1, 2
- Naphthalene degradation: 1, 1
- Cyanoamino acid metabolism: 1, 2
- Starch and sucrose metabolism: 1, 1
- Isoquinoline alkaloid biosynthesis: 1, 1
- Others: 1, 2
- CoA catabolism: 1, 1
- Bile acid synthesis: 1, 2
- Reactions with no subsystem: 1, 0